Gut microbiome atlas model msp_0380: Exchange and demand reactions
Organism: Streptococcus salivarius (metagenomic species pangenome msp_0380)
138 reactions.

Boundary reactions, boundary, both ways: Cl-; Cu2+; Mg; Ca2+; H2O; H2; Fe2+; fe3; L-Alanine; L-Arginine; L-Asparagine; L-Aspartate; L-Cysteine; L-Glutamate; L-Glutamine; L-Histidine; L-Isoleucine; L-Leucine; L-Lysine; L-Methionine; L-Phenylalanine; L-Threonine; L-Tryptophan; L-Tyrosine; L-Valine; Glycine; L-Proline; Mn2+; Co2+; Folate; H+; Zn2+; L-Serine.

Boundary reactions, boundary, enters the system: Sulfate; Phosphate; D-Glucose; AMP; Deoxycytidine; D-Ribose; Heme; HYXN; LACT; L-Arabinose; Maltose; Niacin; Pyridoxal; Riboflavin; Sucrose; Thyminose; Uridine; PAN; D-Fructose; D-Mannose; L-Rhamnose; beta D-Galactose; Starch; Melibiose.

Boundary reactions, boundary, closed by default: NH3; Nitrite; O2; Allantoin; Amylotriose; BIOT; Cytidine; Cytosine; D-Alanine; Deoxyguanosine; Deoxyuridine; D-Serine; Glycerol; GSH; Guanine; Homocysteine; L-Inositol; Ornithine; PPi; XAN; (R)-3-Hydroxybutanoate; 5'-Deoxyadenosine; BET; Calomide; Cbl; Citrate; Cys-Gly; Dulcose; Glycolaldehyde; Maltohexaose; Methanol; N-Acetyl-D-glucosamine; PM; Putrescine; Sorbitol; Spermidine; Taurine; Thiamin; TRHL; Tryptamine; Tyramine; Oxidized glutathione; Adenine; Nicotinamide; 4-Hydroxybenzoate; D-Glutamate; N-Acetyl-D-mannosamine; Siroheme; Menaquinone 7; 2-Demethylmenaquinone 8; Menaquinone 8; Ubiquinone-8; ABEE; Neu5Ac; Nicotinamide ribonucleotide; 1,2-Diacyl-sn-glycerol dioctadecanoyl; Oxalate; L-Fucose; Linolenate; Amylose; Linoleate; Melitose; H2O2; Sulfite.

Boundary reactions, boundary, leaves the system: Biomass; Butyrate; D-Lactate; Ethanol; Formate; L-Lactate; Propionate; CO2; Acetate; Succinate; H2S; Acetaldehyde; Acetoacetate; Formaldehyde; Fumarate; indol; Isovaleric acid.